pseudo reaction in an organism or community that the file does not name
Subsystem of Model Exported from COBRA Toolbox (emilpaulitz/PCM), a genome-scale metabolic model of an organism or community that the file does not name. It holds 13 reactions.

reaction | equation | compartment | EC | gene rule | PMID
PigmentPool (biomass) | 0.1305 beta-Carotene + [PR010401] Chlorophyll_a + 0.3212 [PR010401] Chlorophyll_b + 0.0112 Zeaxanthin + 0.0112 Antheraxanthin + 0.1497 Lutein + 0.0596 neoxanthin + 0.0112 Violaxanthin → Pigments | chloroplast | - | - | -
BiomassRxn (biomass) | 5 H2O, water + 10 Adenosine 5-triphosphate + Nicotinamide adenine dinucleotide + 6 Nicotinamide adenine dinucleotide phosphate - reduced + 2.5 O2, oxygen + Glucose + 5 H+, proton + Pigments + Proteins + Lipid + Starch, X+5 glucose units + Secondary metabolites and precursors prod. in chloroplast → 5 Nicotinamide adenine dinucleotide phosphate + 10 Adenosine 5-diphosphate + 10 Orthophosphate | chloroplast | - | - | -
ProteinPool (biomass) | 0.252 L-Glutamyl-tRNA(Glu) + 0.301 L-Alanyl-tRNA + 0.262 L-Arginyl-tRNA(Arg) + 0.073 L-Cysteinyl-tRNA(Cys) + 0.267 Glycyl-tRNA(Gly) + 0.341 L-Seryl-tRNA(Ser) + 0.225 L-Lysyl-tRNA + 0.094 L-Methionyl-tRNA + 0.162 L-Asparaginyl-tRNA(Asn) + 0.194 L-Isoleucyl-tRNA(Ile) + 0.257 L-Valyl-tRNA(Val) + 0.209 L-Aspartyl-tRNA(Asp) + 0.105 L-Tyrosyl-tRNA(Tyr) + 0.502 L-Tryptophanyl-tRNA(Trp) + 0.122 L-Prolyl-tRNA(Pro) + 0.147 Glutaminyl-tRNA + 0.094 L-Histidyl-tRNA(His) + 0.377 L-Leucyl-tRNA + 0.156 L-Phenylalanyl-tRNA(Phe) + 0.192 L-Threonyl-tRNA(Thr) → 0.252 tRNA(Glu) + Proteins + 0.301 tRNA(Ala) + 0.262 tRNA(Arg) + 0.073 tRNA(Cys) + 0.267 tRNA(Gly) + 0.341 tRNA(Ser) + 0.225 tRNA(Lys) + 0.094 tRNA(Met) + 0.162 tRNA(Asn) + 0.194 tRNA(Ile) + 0.257 tRNA(Val) + 0.209 tRNA(Asp) + 0.105 tRNA(Tyr) + 0.502 tRNA(Trp) + 0.122 tRNA(Pro) + 0.147 tRNA(Gln) + 0.094 tRNA(His) + 0.377 tRNA(Leu) + 0.156 tRNA(Phe) + 0.192 tRNA(Thr) | chloroplast | - | - | -
Magnesium Exchange | Magnesium_cation [cytosol] ⇌ Magnesium_cation [chloroplast] | several | - | - | -
Convert general glucose to alpha-glucose | Glucose → alpha-D-Glucose | chloroplast | - | - | -
Convert general glucose to beta-glucose | Glucose → beta-D-Glucose | chloroplast | - | - | -
ATP pyrophosphohydrolase | H2O, water + Adenosine 5-triphosphate → Diphosphate, Pyrophosphate + Adenosine 5-monophosphate + H+, proton | chloroplast | - | - | -
NADPH:NAD+ oxidoreductase | Nicotinamide adenine dinucleotide + Nicotinamide adenine dinucleotide phosphate - reduced ⇌ Nicotinamide adenine dinucleotide - reduced + Nicotinamide adenine dinucleotide phosphate | chloroplast | - | - | -
precursorPool (biomass) | 0.1 Glutathione [chloroplast] + 0.1 5,6,7,8-Tetrahydrofolate [chloroplast] + 0.1 Geranyl_diphosphate [chloroplast] + 0.1 Geranylgeranyl_diphosphate [chloroplast] + 0.1 Tetrahydropteroyltri-L-glutamate [chloroplast] + 0.1 Plastoquinone-9 [chloroplast] + 0.1 Xanthoxin [cytosol] + 0.1 4-Aminobenzoate; p-ABA [cytosol] + 0.1 trans-Zeatin riboside [cytosol] + 0.1 FMN; Riboflavin-5-phosphate [chloroplast] + 0.1 FAD; Flavin adenine dinucleotide [chloroplast] + 0.1 Riboflavin [cytosol] + 0.1 Phylloquinone [chloroplast] + 0.1 Isoprene [chloroplast] + 0.1 Isochorismate [cytosol] + 0.1 Strigol [cytosol] ⇌ Secondary metabolites and precursors prod. in chloroplast [chloroplast] | several | - | - | -
Boundary reactions, chloroplast, leaves the system: H+, proton; H2O, water; (2E,4E,6E)-7-Hydroxy-4-methylhepta-2,4,6-trienal; beta-Ionone.